AGORA2 Streptococcus agalactiae CCUG 38383: Aminosugar metabolism
Organism: Streptococcus agalactiae CCUG 38383
16 reactions and 15 genes.

1. Hexosaminidase (AHEXASE3), EC 3.2.1.52
   N,N-diacetylchitobiose + H2O <=> 2 N-acetyl-D-glucosamine  (cytosol)
   Genes: SAG0066_10040 or SAG0066_00850

2. N-Acetylglucosamine Kinase (ACGAMK), EC 2.7.1.59
   N-acetyl-D-glucosamine + ATP => N-acetyl-D-glucosamine 6-phosphate(2-) + ADP + H+  (cytosol)

3. N-Acetylglucosamine-6-Phosphate Deacetylase (AGDC), EC 3.5.1.25
   N-acetyl-D-glucosamine 6-phosphate(2-) + H2O => Acetate + D-Glucosamine 6-phosphate  (cytosol)
   Genes: SAG0066_09470

4. Glucosamine-6-Phosphate Deaminase (G6PDA), EC 3.5.99.6
   D-Glucosamine 6-phosphate + H2O => D-Fructose 6-phosphate + Ammonium  (cytosol)
   Genes: SAG0066_01145

5. Glutamine-Fructose-6-Phosphate Transaminase (GF6PTA), EC 2.6.1.16
   D-Fructose 6-phosphate + L-glutamine => D-Glucosamine 6-phosphate + L-glutamate  (cytosol)
   Genes: 1154815.3.2110.peg or 1154815.3.2111.peg

6. N-acetylmannosamine 6-phosphate epimerase (AMANAPEr), EC 5.1.3.9
   N-acetyl-D-mannosamine 6-phosphate(2-) <=> N-acetyl-D-glucosamine 6-phosphate(2-)  (cytosol)
   Genes: SAG0066_08995

7. UDP-N-Acetylglucosamine Diphosphorylase (UAGDP), EC 2.7.7.23
   N-Acetyl-D-glucosamine 1-phosphate + H+ + UTP => Diphosphate + UDP-N-acetyl-alpha-D-glucosamine(2-)  (cytosol)
   Genes: 1154815.3.930_5_4.peg

8. UDP-N-acetylglucosamine 2-epimerase (UAG2E), EC 5.1.3.14
   UDP-N-acetyl-alpha-D-glucosamine(2-) <=> UDP-N-acetyl-D-mannosamine  (cytosol)
   Genes: SAG0066_04555

9. beta-1,4-N-acetylmannosaminyltransferase (UACMAMAT), EC 2.4.1.187
   UDP-N-acetyl-D-mannosamine + Undecaprenyl diphospho N-acetyl-glucosamine <=> N-Acetyl-beta-D-mannosaminyl-1,4-N-acetyl-D- glucosaminyldiphosphoundecaprenol + H+ + UDP  (cytosol)

10. UDP-N-acetyl-D-glucosamine 2-epimerase (Hydrolysis) (UAG2EMA), EC 3.2.1.183, 5.1.3.14, 5.1.3.7
   H2O + UDP-N-acetyl-alpha-D-glucosamine(2-) <=> N-acetyl-D-mannosamine + H+ + UDP  (cytosol)
   Genes: SAG0066_04555

11. N-acetylneuraminate synthase (ACNAMS), EC 2.5.1.56, 4.1.3.19
   N-acetyl-D-mannosamine + H2O + Phosphoenolpyruvate => N-acetylneuraminate + phosphate  (cytosol)
   Genes: SAG0066_04560

12. N-Acetylneuraminate lyase (ACNML), EC 4.1.3.3
   N-acetylneuraminate => N-acetyl-D-mannosamine + Pyruvate  (cytosol)
   Genes: SAG0066_08965

13. N-Acetyl-D-Mannosamine Kinase (AMANK), EC 2.7.1.60
   N-acetyl-D-mannosamine + ATP => N-acetyl-D-mannosamine 6-phosphate(2-) + ADP + H+  (cytosol)
   Genes: SAG0066_08960

14. CMP Sialic Acid Synthase (CMPSAS), EC 2.7.7.43
   N-acetylneuraminate + CTP => CMP-N-acetyl-beta-neuraminate(2-) + Diphosphate  (cytosol)
   Genes: SAG0066_04545

15. UDP-N-Acetylglucosamine 4-Epimerase (UAG4E), EC 5.1.3.7
   UDP-N-acetyl-alpha-D-glucosamine(2-) <=> UDP-N-acetyl-D-galactosamine(2-)  (cytosol)
   Genes: SAG0066_02480

16. UDP-N-acetylglucosamine 1-carboxyvinyltransferase (EC 2.5.1.7) (UAGCVT_r)
   Phosphoenolpyruvate + UDP-N-acetyl-alpha-D-glucosamine(2-) <=> phosphate + UDP-N-acetyl-3-O-(1-carboxyvinyl)-D-glucosamine  (cytosol)
   Genes: SAG0066_01280

Genes: SAG0066_04560, SAG0066_08965, SAG0066_09470, SAG0066_10040, SAG0066_00850, SAG0066_08995, SAG0066_08960, SAG0066_04545, SAG0066_01145, 1154815.3.2110.peg, 1154815.3.2111.peg, SAG0066_04555, SAG0066_02480, SAG0066_01280, 1154815.3.930_5_4.peg